One subsystem of 29466.0 (lanl/friendlyNets), a genome-scale metabolic model of Veillonella parvula: 55 reactions and 38 genes.
The model file names no subsystems; reactions are grouped by the subsystem or pathway that their identifiers have in BiGG, VMH, KEGG or MetaCyc, so a group may be only a fragment of its pathway.

reaction | equation | compartment | EC | gene rule | PMID
XTP pyrophosphohydrolase | XTP + H2O → XMP + PPi + 2 H+ | cytosol | 3.6.1.-, 3.6.1.19, 3.6.1.66 | WP_077708203.1 | -
Xanthosine-5'-phosphate:L-glutamine amido-ligase (AMP-forming) | H2O + ATP + L-Glutamine + XMP → PPi + AMP + L-Glutamate + 3 H+ + GMP | cytosol | 6.3.5.2 | WP_077707991.1 or WP_077707991.1 | -
inosine-5'-phosphate:NADP+ oxidoreductase (aminating) | GMP + NADPH + 2 H+ → NADP + NH3 + IMP | cytosol | 1.6.6.8, 1.7.1.7 | WP_004696596.1 | -
IMP:L-aspartate ligase (GDP-forming) | GTP + L-Aspartate + IMP → Phosphate + GDP + 2 H+ + Adenylosuccinate | cytosol | 6.3.4.4 | WP_077707804.1 | -
N6-(1,2-dicarboxyethyl)AMP AMP-lyase (fumarate-forming) | Adenylosuccinate ⇌ AMP + Fumarate | cytosol | 4.3.2.2 | WP_008714679.1 or WP_008714679.1 | -
1-(5'-Phosphoribosyl)-5-amino-4-(N-succinocarboxamide)-imidazole AMP-lyase | SAICAR ⇌ H+ + Fumarate + AICAR | cytosol | 4.3.2.2 | WP_008714679.1 | -
10-Formyltetrahydrofolate:5'-phosphoribosyl-5-amino-4-imidazolecarboxamide formyltransferase | 10-Formyltetrahydrofolate + AICAR ⇌ Tetrahydrofolate + FAICAR | cytosol | 2.1.2.3 | WP_077708112.1 | -
10-Formyltetrahydrofolate:5'-phosphoribosylglycinamide formyltransferase | 10-Formyltetrahydrofolate + GAR ⇌ H+ + Tetrahydrofolate + N-Formyl-GAR | cytosol | 2.1.2.2 | WP_077708111.1 | -
5'-Phosphoribosylformylglycinamide:L-glutamine amido-ligase (ADP-forming) | H2O + ATP + L-Glutamine + N-Formyl-GAR → ADP + Phosphate + L-Glutamate + H+ + 5'-Phosphoribosylformylglycinamidine | cytosol | 6.3.5.3 | WP_077708106.1 and WP_077708106.1 | -
2-(Formamido)-N1-(5-phosphoribosyl)acetamidine cyclo-ligase (ADP-forming) | 5'-Phosphoribosylformylglycinamidine + ATP → AIR + ADP + Phosphate + H+ | cytosol | 6.3.3.1 | WP_077708110.1 | -
IMP 1,2-hydrolase (decyclizing) | H2O + IMP ⇌ FAICAR | cytosol | 2.1.2.3, 3.5.4.10 | WP_077708112.1 | -
Inosine 5'-monophosphate phosphohydrolase | H2O + IMP → Inosine + Phosphate | cytosol | 3.1.3.5, 3.1.3.99 | CKV63_RS03155 or WP_004696994.1 or WP_004698482.1 or WP_004697320.1 | -
IMP:NAD+ oxidoreductase | H2O + NAD + IMP ⇌ NADH + H+ + XMP | cytosol | 1.1.1.205 | WP_004696085.1 | -
Xanthosine 5'-phosphate phosphohydrolase | H2O + XMP → Xanthosine + Phosphate | cytosol | 3.1.3.5 | CKV63_RS03155 or WP_004696994.1 or WP_004698482.1 or WP_004697320.1 | -
Guanosine 5'-monophosphate phosphohydrolase | H2O + GMP → Guanosine + Phosphate | cytosol | 3.1.3.5 | CKV63_RS03155 or WP_004696994.1 or WP_004698482.1 or WP_004697320.1 | -
ATP:GMP phosphotransferase | ATP + H+ + GMP ⇌ ADP + GDP | cytosol | 2.7.4.8 | WP_004695659.1 | -
guanosine-3',5'-bis(diphosphate) 3'-diphosphohydrolase | Guanosine 3',5'-bis(diphosphate) + H2O → GDP + PPi | cytosol | 3.1.7.2 | WP_004696424.1 | -
ATP:AMP phosphotransferase | ATP + AMP + H+ ⇌ 2 ADP | cytosol | 2.7.4.3 | CKV63_RS07575 | -
Adenine aminohydrolase | Adenine + H2O + H+ → NH3 + HYXN | cytosol | 3.5.4.2 | WP_077708362.1 | -
IMP:diphosphate phospho-D-ribosyltransferase | PRPP + HYXN → IMP + PPi + H+ | cytosol | 2.4.2.8 | WP_021147860.1 | -
hypoxanthine:NAD+ oxidoreductase | H2O + NAD + HYXN ⇌ XAN + NADH + H+ | cytosol | 1.17.1.4 | WP_004693894.1 or WP_004696528.1 or CKV63_RS01425 or WP_004696528.1 | -
xanthine:NAD+ oxidoreductase | H2O + NAD + XAN → Urate + NADH + H+ | cytosol | 1.1.1.204, 1.17.1.4 | WP_004696528.1 and (WP_004696528.1 or CKV63_RS01425) and WP_004693894.1 | -
XMP:pyrophosphate phosphoribosyltransferase | PRPP + XAN → PPi + H+ + XMP | cytosol | 2.4.2.22, 2.4.2.8 | CKV63_RS01815 | -
2'-Deoxyguanosine 5'-triphosphate:oxydized-thioredoxin 2'-oxidoreductase | GTP + trdrd → H2O + dGTP + trdox | cytosol | 1.17.4.2 | WP_004693410.1 | -
dGTP:pyruvate 2-O-phosphotransferase | dGTP + Pyruvate ⇌ dGDP + Phosphoenolpyruvate + H+ | cytosol | 2.7.1.40 | WP_077707601.1 | -
dATP:pyruvate 2-O-phosphotransferase | Pyruvate + dATP ⇌ Phosphoenolpyruvate + H+ + dADP | cytosol | 2.7.1.40 | WP_077707601.1 | -
ATP:dAMP phosphotransferase | dAMP + ATP + H+ ⇌ ADP + dADP | cytosol | 2.7.4.11, 2.7.4.3 | CKV63_RS07575 | -
ATP:dADP phosphotransferase | ATP + dADP ⇌ ADP + dATP | cytosol | 2.7.4.6 | ndk | -
ATP:(d)GMP phosphotransferase | ATP + H+ + dGMP ⇌ ADP + dGDP | cytosol | 2.7.4.12, 2.7.4.8 | WP_004695659.1 | -
ATP:dGDP phosphotransferase | ATP + dGDP ⇌ ADP + dGTP | cytosol | 2.7.4.6 | ndk | -
2'-Deoxyguanosine 5'-triphosphate diphosphohydrolase | H2O + dGTP → PPi + 2 H+ + dGMP | cytosol | 3.6.1.-, 3.6.1.19 | WP_008601616.1 | -
2'-Deoxyguanosine 5'-monophosphate phosphohydrolase | dGMP + H2O → Deoxyguanosine + Phosphate | cytosol | 3.1.3.5 | WP_004697320.1 or CKV63_RS03155 or WP_004696994.1 or WP_004698482.1 | -
5-phosphoribosylamine:diphosphate phospho-alpha-D-ribosyltransferase (glutamate-amidating) | H2O + L-Glutamine + PRPP → 5-Phosphoribosylamine + PPi + L-Glutamate + H+ | cytosol | 2.4.2.14 | WP_077708109.1 | -
5-Phospho-D-ribosylamine:glycine ligase (ADP-forming) | ATP + Glycine + 5-Phosphoribosylamine → ADP + Phosphate + H+ + GAR | cytosol | 6.3.4.13 | WP_077708113.1 | -
ATP:GDP phosphotransferase | ATP + GDP ⇌ ADP + GTP | cytosol | 2.7.4.6 | ndk | -
Adenosine 5'-monophosphate phosphohydrolase | H2O + AMP → Adenosine + Phosphate | cytosol | 3.1.3.5 | WP_004697320.1 | -
ATP:adenosine 5'-phosphotransferase | ATP + Adenosine → ADP + AMP + H+ | cytosol | 2.7.1.20, 2.7.1.74 | - | -
GMP:diphosphate 5-phospho-alpha-D-ribosyltransferase | Guanine + PRPP → PPi + H+ + GMP | cytosol | 2.4.2.22, 2.4.2.7, 2.4.2.8 | WP_021147860.1 | -
5-carboxyamino-1-(5-phospho-D-ribosyl)imidazole carboxymutase | 5-phosphoribosyl-5-carboxyaminoimidazole ⇌ 5'-Phosphoribosyl-4-carboxy-5-aminoimidazole | cytosol | 5.4.99.18 | WP_077708108.1 | -
1-(5-Phosphoribosyl)-5-amino-4-carboxyimidazole:L-aspartate ligase (ADP-forming) | 5'-Phosphoribosyl-4-carboxy-5-aminoimidazole + ATP + L-Aspartate → SAICAR + ADP + Phosphate + H+ | cytosol | 6.3.2.6 | WP_004693728.1 | -
ATP:IDP phosphotransferase | IDP + ATP ⇌ ADP + ITP | cytosol | 2.7.4.6 | ndk | -
Inosine 5'-triphosphate pyrophosphohydrolase | ITP + H2O → PPi + 2 H+ + IMP | cytosol | 3.6.1.-, 3.6.1.19, 3.6.1.8 | WP_077708203.1 | -
ADPribose ribophosphohydrolase | ADPribose + H2O → AMP + 2 H+ + ribose-5-phosphate | cytosol | 3.6.1.-, 3.6.1.13, 3.6.1.21 | WP_077708359.1 | -
2'-Deoxyadenosine 5'-diphosphate:oxidized-thioredoxin 2'-oxidoreductase | ADP + trdrd → H2O + dADP + trdox | cytosol | 1.17.4.1 | WP_077707666.1 or WP_038123980.1 | -
GTP:pyruvate 2-O-phosphotransferase | Pyruvate + GTP → GDP + Phosphoenolpyruvate + H+ | cytosol | 2.7.1.40 | WP_077707601.1 | -
ATP:GTP 3'-diphosphotransferase | ATP + GTP → Guanosine 5'-triphosphate,3'-diphosphate + AMP + 2 H+ | cytosol | 2.7.6.5 | WP_004696424.1 | -
GTP phosphohydrolase (vesicle-releasing) | H2O + GTP → Phosphate + GDP + H+ | cytosol | 3.6.1.15, 3.6.1.5, 3.6.5.1 | WP_004696976.1 | -
2'-Deoxyadenosine 5'-monophosphate phosphohydrolase | H2O + dAMP → Deoxyadenosine + Phosphate | cytosol | 3.1.3.5 | CKV63_RS03155 or WP_004696994.1 or WP_004698482.1 or WP_004697320.1 | -
GTP diphosphohydrolase (diphosphate-forming) | H2O + GTP → PPi + 2 H+ + GMP | cytosol | 3.6.1.19, 3.6.1.8 | WP_008601616.1 | -
2'-Deoxyguanosine 5'-diphosphate:oxidized-thioredoxin 2'-oxidoreductase | GDP + trdrd → H2O + dGDP + trdox | cytosol | 1.17.4.1 | WP_077707666.1 or WP_038123980.1 or CKV63_RS06045 or trxA | -
ATP diphosphohydrolase (diphosphate-forming) | H2O + ATP → PPi + AMP + 2 H+ | cytosol | 3.6.1.8 | WP_008601616.1 | -
Guanine aminohydrolase | H2O + H+ + Guanine → NH3 + XAN | cytosol | 3.5.4.3 | WP_021147867.1 | -
2'-Deoxyinosine-5'-triphosphate pyrophosphohydrolase | dITP + H2O → dIMP + PPi + 2 H+ | cytosol | 3.6.1.-, 3.6.1.19 | WP_077708203.1 | -
2'-Deoxyadenosine 5'-triphosphate:oxydized-thioredoxin 2'-oxidoreductase | ATP + trdrd → H2O + dATP + trdox | cytosol | 1.17.4.2 | WP_004693410.1 | -
rxn04457 | 5-Hydroxy-2-oxo-4-ureido-2,5-dihydro-1H-imidazole-5-carboxylate → (R)-Allantoin + CO2 | cytosol | - | - | -

Subsystem: Purine metabolism